One subsystem of miBC2022_Anaerotardibacter_muris_CLA_AA_M13-draft (thh32/MiMiC2), a genome-scale metabolic model of an organism or community that the file does not name: 9 reactions and 1 gene.

1. alpha-D-Glucose 1-phosphate 1,6-phosphomutase, EC 5.4.2.2, 2.7.5.1
   Glucose-1-phosphate <-> D-glucose-6-phosphate  (cytosol)
   Genes: NODE_8_length_82720_cov_50.464068_28530_30005

2. D-glucose-6-phosphate aldose-ketose-isomerase, EC 5.3.1.9
   D-glucose-6-phosphate <-> D-fructose-6-phosphate  (cytosol)

3. beta-D-Glucose 6-phosphate ketol-isomerase, EC 5.3.1.9
   beta-D-Glucose 6-phosphate <-> D-fructose-6-phosphate  (cytosol)

4. alpha-D-Glucose 6-phosphate ketol-isomerase, EC 5.3.1.9
   D-glucose-6-phosphate <-> beta-D-Glucose 6-phosphate  (cytosol)

5. alpha-D-glucose 1,6-phosphomutase, EC 5.4.2.2, 2.7.5.1
   Glucose-1-phosphate <-> beta-D-Glucose 6-phosphate  (cytosol)
   Genes: NODE_8_length_82720_cov_50.464068_28530_30005

6. D-Ribose 1,5-phosphomutase, EC 5.4.2.2, 2.7.5.1
   Ribose 1-phosphate <-> ribose-5-phosphate  (cytosol)
   Genes: NODE_8_length_82720_cov_50.464068_28530_30005

7. alpha-D-Hexose 1-phosphate 1,6-phosphomutase, EC 5.4.2.2, 2.7.5.1
   alpha-D-Hexose 1-phosphate <-> alpha-D-Hexose 6-phosphate  (cytosol)
   Genes: NODE_8_length_82720_cov_50.464068_28530_30005

8. D-Ribose 1,5-phosphomutase, EC 5.4.2.2, 2.7.5.1
   Ribose 1-phosphate <-> alpha-D-Ribose 5-phosphate  (cytosol)
   Genes: NODE_8_length_82720_cov_50.464068_28530_30005

9. alpha-D-Glucose 6-phosphate ketol-isomerase, EC 5.3.1.9
   6-O-phosphonato-alpha-D-glucopyranose <-> 6-O-phosphonato-beta-D-fructofuranose  (cytosol)

Subsystem: starch biosynthesis